# Cardiolipin Biosynthesis CL(a-13:0/i-24:0/i-18:0/i-15:0) (SMP0049024, PW049932)

Organism: Homo sapiens
Category: Disease

## Summary
Cardiolipin (CL) is an important component of the inner mitochondrial membrane where it constitutes about 20% of the total lipid composition. It is essential for the optimal function of numerous enzymes that are involved in mitochondrial energy metabolism. (Wikipedia) Cardiolipin biosynthesis occurs mainly in the mitochondria, but there also exists an alternative synthesis route for CDP-diacylglycerol that takes place in the endoplasmic reticulum. This second route may supplement this pathway. All membrane-localized enzymes are coloured dark green in the image. First, dihydroxyacetone phosphate (or glycerone phosphate) from glycolysis is used by the cytosolic enzyme glycerol-3-phosphate dehydrogenase [NAD(+)] to synthesize sn-glycerol 3-phosphate. Second, the mitochondrial outer membrane enzyme glycerol-3-phosphate acyltransferase esterifies an acyl-group to the sn-1 position of sn-glycerol 3-phosphate to form 1-acyl-sn-glycerol 3-phosphate (lysophosphatidic acid or LPA). Third, the enzyme 1-acyl-sn-glycerol-3-phosphate acyltransferase converts LPA into phosphatidic acid (PA or 1,2-diacyl-sn-glycerol 3-phosphate) by esterifying an acyl-group to the sn-2 position of the glycerol backbone. PA is then transferred to the inner mitochondrial membrane to continue cardiolipin synthesis. Fourth, magnesium-dependent phosphatidate cytidylyltransferase catalyzes the conversion of PA into CDP-diacylglycerol. Fifth, CDP-diacylglycerol--glycerol-3-phosphate 3-phosphatidyltransferase synthesizes phosphatidylglycerophosphate (PGP). Sixth, phosphatidylglycerophosphatase and protein-tyrosine phosphatase dephosphorylates PGP to form phosphatidylglycerol (PG). Last, cardiolipin synthase catalyzes the synthesis of cardiolipin by transferring a phosphatidyl group from a second CDP-diacylglycerol to PG. It requires a divalent metal cation cofactor. Newly synthesized cardiolipins undergo remodeling, a process carried out by the enzyme tafazzin. A mutated tafazzin gene disrupts this post-synthetic remodeling and causes Barth syndrome (BTHS), an X-linked human disease (PMID: 16973164). BTHS patients seem to lack acyl specificity and consequently, many potential cardiolipin species can exist (PMID: 16226238).

## Proteins
Phosphatidate cytidylyltransferase 2 (CDS2, O95674); Cardiolipin synthase (CRLS1, Q9UJA2); CDP-diacylglycerol--glycerol-3-phosphate 3-phosphatidyltransferase, mitochondrial (PGS1, Q32NB8); Glycerol-3-phosphate acyltransferase 1, mitochondrial (GPAM, Q9HCL2); Glycerol-3-phosphate dehydrogenase [NAD(+)], cytoplasmic (GPD1, P21695); Phosphatidylglycerophosphatase and protein-tyrosine phosphatase 1 (PTPMT1, Q8WUK0); 1-acyl-sn-glycerol-3-phosphate acyltransferase epsilon (AGPAT5, Q9NUQ2)

## Metabolites
Anteisotridecanoyl-CoA; CDP-DG(a-13:0/i-24:0); CDP-DG(i-18:0/i-15:0); CL(a-13:0/i-24:0/i-18:0/i-15:0); Coenzyme A; Cytidine monophosphate; Cytidine triphosphate; Dihydroxyacetone phosphate; Glycerol 3-phosphate; Hydrogen Ion; Isotetracosanoyl-CoA; LPA(a-13:0/0:0); NAD; NADH; PA(a-13:0/i-24:0); PG(a-13:0/i-24:0); PGP(a-13:0/i-24:0); Phosphate; Pyrophosphate; Water

## Reactions and transport
1. NADH + Dihydroxyacetone phosphate + Hydrogen Ion => NAD + Glycerol 3-phosphate; enzyme: Glycerol-3-phosphate dehydrogenase [NAD(+)], cytoplasmic (GPD1)
2. Anteisotridecanoyl-CoA + Glycerol 3-phosphate => Coenzyme A + LPA(a-13:0/0:0); enzyme: Glycerol-3-phosphate acyltransferase 1, mitochondrial (GPAM)
3. Isotetracosanoyl-CoA + LPA(a-13:0/0:0) => Coenzyme A + PA(a-13:0/i-24:0); enzyme: 1-acyl-sn-glycerol-3-phosphate acyltransferase epsilon (AGPAT5)
4. PA(a-13:0/i-24:0) + Cytidine triphosphate => CDP-DG(a-13:0/i-24:0) + Pyrophosphate; enzyme: Phosphatidate cytidylyltransferase 2 (CDS2); EC 2.7.7.41
5. CDP-DG(a-13:0/i-24:0) + Glycerol 3-phosphate => Cytidine monophosphate + PGP(a-13:0/i-24:0); enzyme: CDP-diacylglycerol--glycerol-3-phosphate 3-phosphatidyltransferase, mitochondrial (PGS1); EC 2.7.8.5
6. Water + PGP(a-13:0/i-24:0) => PG(a-13:0/i-24:0) + Phosphate; enzyme: Phosphatidylglycerophosphatase and protein-tyrosine phosphatase 1 (PTPMT1)
7. CDP-DG(i-18:0/i-15:0) + PG(a-13:0/i-24:0) => Cytidine monophosphate + CL(a-13:0/i-24:0/i-18:0/i-15:0); enzyme: Cardiolipin synthase (CRLS1)

## Linked pathways
Glycolysis via Dihydroxyacetone phosphate

## References
PMID 16678169, PMID 21173190, PMID 22409430, PMID 18238778, PMID 16460752, PMID 24549054, PMID 7772607, PMID 14702039, PMID 17974005